Carbon fixation in photosynthetic organisms in an organism or community that the file does not name
Subsystem of Methylibium_0 (cgj-tang/MAMBO_MCMC_run), a genome-scale metabolic model of an organism or community that the file does not name. It holds 4 reactions and 7 genes.
The model file names no subsystems; reactions are grouped by the subsystem or pathway that their identifiers have in BiGG, VMH, KEGG or MetaCyc, so a group may be only a fragment of its pathway.

1. D-Fructose 6-phosphate:D-glyceraldehyde-3-phosphate glycolaldehyde (rxn00785_c0), EC 2.2.1.1
   D-fructose-6-phosphate + Glyceraldehyde3-phosphate <=> D-Xylulose5-phosphate + D-Erythrose4-phosphate  (cytosol_0)
   Genes: kb|g.1421.peg.1651

2. Sedoheptulose 1,7-bisphosphate D-glyceraldehyde-3-phosphate-lyase (rxn01334_c0), EC 4.1.2.-, 4.1.2.13
   Sedoheptulose 1,7-bisphosphate <=> Glycerone-phosphate + D-Erythrose4-phosphate  (cytosol_0)
   Genes: kb|g.1421.peg.1093

3. ATP:D-ribulose-5-phosphate 1-phosphotransferase (rxn01111_c0), EC 2.7.1.19
   ATP + D-Ribulose5-phosphate <=> ADP + D-Ribulose 1,5-bisphosphate  (cytosol_0)
   Genes: (kb|g.1421.peg.837) or (kb|g.1421.peg.1421)

4. D-Ribulose 1,5-bisphosphate carboxy-lyase (dimerizing) (rxn00018_c0), EC 4.1.1.39
   H2O + CO2 + D-Ribulose 1,5-bisphosphate <=> 2 H+ + 2 3-Phosphoglycerate  (cytosol_0)
   Genes: (kb|g.1421.peg.419) or ((kb|g.1421.peg.200) or (kb|g.1421.peg.1478))

Genes: kb|g.1421.peg.419, kb|g.1421.peg.200, kb|g.1421.peg.1478, kb|g.1421.peg.1651, kb|g.1421.peg.1093, kb|g.1421.peg.837, kb|g.1421.peg.1421